SRR9220393.asm1 (Gibbons-Lab/2021_microbiome_course_data): Fatty Acid Metabolism
Organism: an organism or community that the file does not name
141 reactions and 16 genes.
The model file names no subsystems; reactions are grouped by the subsystem or pathway that their identifiers have in BiGG, VMH, KEGG or MetaCyc, so a group may be only a fragment of its pathway.

1. 3R 3 Hydroxypentanoyl CoA reductase
   3-Hydroxypentoyl-CoA + Nicotinamide adenine dinucleotide phosphate -> 3 Oxopentanoyl CoA + H+ + Nicotinamide adenine dinucleotide phosphate - reduced  (cytosol)
   Genes: k141_81_91

2. 3 Oxopentanoyl CoA thiolase
   3 Oxopentanoyl CoA + Coenzyme A -> Acetyl-CoA + Propanoyl-CoA  (cytosol)
   Genes: k141_81_90

3. Fatty acid synthase  n C80   lumped reaction, EC 2.3.1.85
   Acetyl-CoA + 8 H+ + 3 Malonyl CoA + 6 Nicotinamide adenine dinucleotide phosphate - reduced -> 3 CO2 + 4 Coenzyme A + 2 H2O + 6 Nicotinamide adenine dinucleotide phosphate + Octanoate (n-C8:0)  (cytosol)
   Genes: k141_10_22 and k141_239_23
   MetaNetX MNXR99416

4. Fatty acid synthase  n C100, EC 2.3.1.85
   3 H+ + Malonyl CoA + 2 Nicotinamide adenine dinucleotide phosphate - reduced + Octanoate (n-C8:0) -> CO2 + Coenzyme A + Decanoate (n-C10:0) + H2O + 2 Nicotinamide adenine dinucleotide phosphate  (cytosol)
   Genes: k141_10_22 and k141_239_23
   MetaNetX MNXR99382

5. Fatty acid synthase  n C120, EC 2.3.1.85
   Decanoate (n-C10:0) + 3 H+ + Malonyl CoA + 2 Nicotinamide adenine dinucleotide phosphate - reduced -> CO2 + Coenzyme A + Dodecanoate (n-C12:0) + H2O + 2 Nicotinamide adenine dinucleotide phosphate  (cytosol)
   Genes: k141_10_22 and k141_239_23
   MetaNetX MNXR99386

6. Fatty acid synthase  n C140, EC 2.3.1.85
   Dodecanoate (n-C12:0) + 3 H+ + Malonyl CoA + 2 Nicotinamide adenine dinucleotide phosphate - reduced -> CO2 + Coenzyme A + H2O + 2 Nicotinamide adenine dinucleotide phosphate + Tetradecanoate (n-C14:0)  (cytosol)
   Genes: k141_199_54 or (k141_10_22 and k141_239_23)
   MetaNetX MNXR99390

7. Fatty acid oxidation (tetradecanoate)
   ATP + 7 Coenzyme A + 6 Flavin adenine dinucleotide oxidized + 6 H2O + 6 Nicotinamide adenine dinucleotide + Tetradecanoate (n-C14:0) -> 7 Acetyl-CoA + AMP + 6 Flavin adenine dinucleotide reduced + 6 H+ + 6 Nicotinamide adenine dinucleotide - reduced + Diphosphate  (cytosol)
   Genes: k141_101_157 and k141_37_1
   MetaNetX MNXR99245

8. Fatty acid synthase  n C160, EC 2.3.1.85
   3 H+ + Malonyl CoA + 2 Nicotinamide adenine dinucleotide phosphate - reduced + Tetradecanoate (n-C14:0) -> CO2 + Coenzyme A + H2O + Hexadecanoate (n-C16:0) + 2 Nicotinamide adenine dinucleotide phosphate  (cytosol)
   Genes: k141_10_22 and k141_239_23
   MetaNetX MNXR99396

9. Fatty acid oxidation (n-C16:0)
   ATP + 8 Coenzyme A + 7 Flavin adenine dinucleotide oxidized + 7 H2O + Hexadecanoate (n-C16:0) + 7 Nicotinamide adenine dinucleotide -> 8 Acetyl-CoA + AMP + 7 Flavin adenine dinucleotide reduced + 7 H+ + 7 Nicotinamide adenine dinucleotide - reduced + Diphosphate  (cytosol)
   Genes: k141_101_157 and k141_37_1
   MetaNetX MNXR99257

10. Fatty acid synthase  n C180, EC 2.3.1.85
   3 H+ + Hexadecanoate (n-C16:0) + Malonyl CoA + 2 Nicotinamide adenine dinucleotide phosphate - reduced -> CO2 + Coenzyme A + H2O + 2 Nicotinamide adenine dinucleotide phosphate + Octadecanoate (n-C18:0)  (cytosol)
   Genes: k141_10_22 and k141_239_23
   MetaNetX MNXR99402

11. Fatty acid oxidation (octadecanoate)
   ATP + 9 Coenzyme A + 8 Flavin adenine dinucleotide oxidized + 8 H2O + 8 Nicotinamide adenine dinucleotide + Octadecanoate (n-C18:0) -> 9 Acetyl-CoA + AMP + 8 Flavin adenine dinucleotide reduced + 8 H+ + 8 Nicotinamide adenine dinucleotide - reduced + Diphosphate  (cytosol)
   Genes: k141_101_157 and k141_37_1
   MetaNetX MNXR99259

12. Fatty acid synthase  n C181
   4 H+ + Hexadecanoate (n-C16:0) + Malonyl CoA + 3 Nicotinamide adenine dinucleotide phosphate - reduced + O2 -> CO2 + Coenzyme A + 3 H2O + 3 Nicotinamide adenine dinucleotide phosphate + Octadecenoate (n-C18:1)  (cytosol)
   Genes: k141_10_22 and k141_239_23
   MetaNetX MNXR99406

13. FAO10
   ATP + 9 Coenzyme A + 7 Flavin adenine dinucleotide oxidized + 8 H2O + 8 Nicotinamide adenine dinucleotide + Octadecenoate (n-C18:1) -> 9 Acetyl-CoA + AMP + 7 Flavin adenine dinucleotide reduced + 8 H+ + 8 Nicotinamide adenine dinucleotide - reduced + Diphosphate  (cytosol)
   Genes: k141_101_157 and k141_37_1
   MetaNetX MNXR99246

14. Fatty acid synthase  n C161
   4 H+ + Malonyl CoA + 3 Nicotinamide adenine dinucleotide phosphate - reduced + O2 + Tetradecanoate (n-C14:0) -> CO2 + Coenzyme A + 3 H2O + Hexadecenoate (n-C16:1) + 3 Nicotinamide adenine dinucleotide phosphate  (cytosol)
   Genes: k141_10_22 and k141_239_23
   MetaNetX MNXR99400

15. FAO11
   ATP + 8 Coenzyme A + 6 Flavin adenine dinucleotide oxidized + 7 H2O + Hexadecenoate (n-C16:1) + 7 Nicotinamide adenine dinucleotide -> 8 Acetyl-CoA + AMP + 6 Flavin adenine dinucleotide reduced + 7 H+ + 7 Nicotinamide adenine dinucleotide - reduced + Diphosphate  (cytosol)
   Genes: k141_101_157 and k141_37_1
   MetaNetX MNXR99247

16. Long-Chain-Fatty-Acid Coenzyme A Ligase
   ATP + Coenzyme A + Dodecanoate (n-C12:0) -> AMP + Dodecanoyl-CoA (n-C12:0CoA) + Diphosphate  (cytosol)
   Genes: k141_102_112 or k141_10_17 or k141_140_3 or k141_176_22

17. Acyl CoA dehydrogenase  acyl CoA dehydrogenase  oleicyl CoA   C181d9
   Flavin adenine dinucleotide oxidized + Octadecenoyl-CoA (n-C18:1CoA) <-> Flavin adenine dinucleotide reduced + Trans cis octadeca 2 9 dienoyl CoA  (cytosol)
   Genes: k141_187_80

18. 3 hydroxyacyl CoA dehydratase  3 hydroxy  9Z  octadecenyl CoA
   S 3 hydroxy 9Z octadecenyl CoA <-> H2O + Trans cis octadeca 2 9 dienoyl CoA  (cytosol)
   Genes: k141_259_75 or k141_81_91

19. 3 hydroxyacyl CoA dehydratase  3 hydroxy  11Z  octadecenyl CoA
   3 hydroxy 11Z octadecenyl CoA <-> H2O + Trans cis octadeca 2 11 dienoyl CoA  (cytosol)
   Genes: k141_259_75 or k141_81_91

20. Acyl CoA dehydrogenase  vaccenyl CoA
   Flavin adenine dinucleotide oxidized + Vaccenyl coenzyme A <-> Flavin adenine dinucleotide reduced + Trans cis octadeca 2 11 dienoyl CoA  (cytosol)
   Genes: k141_187_80

21. 3 hydroxyacyl CoA dehydratase  3 hydroxy  9Z  hexadecenyl CoA
   S 3 hydroxy 9Z hexadecenyl CoA <-> H2O + (E)-hexadec-2-enoyl-CoA  (cytosol)
   Genes: k141_259_75 or k141_81_91

22. Acyl CoA dehydrogenase  cis hexadec 9 enoyl CoA
   Flavin adenine dinucleotide oxidized + Hexadecenoyl-CoA (n-C16:1CoA) <-> Flavin adenine dinucleotide reduced + (E)-hexadec-2-enoyl-CoA  (cytosol)
   Genes: k141_187_80

23. 3 hydroxyacyl CoA dehydratase  3 hydroxy  7Z  tetradecenyl CoA
   S 3 hydroxy 7Z tetradecenyl CoA <-> H2O + Trans cis tetradeca 2 7 dienoyl CoA  (cytosol)
   Genes: k141_259_75 or k141_81_91

24. Acyl CoA dehydrogenase  cis tetradec 7 enoyl CoA
   Flavin adenine dinucleotide oxidized + Tetradecenoyl-CoA (n-C14:1CoA) <-> Flavin adenine dinucleotide reduced + Trans cis tetradeca 2 7 dienoyl CoA  (cytosol)
   Genes: k141_187_80

25. 3 hydroxyacyl CoA dehydratase  3 hydroxy  5Z  dodedecenyl CoA
   S 3 hydroxy 5Z dodedecenyl CoA <-> Trans cis dodedeca 2 5 dienoyl CoA + H2O  (cytosol)
   Genes: k141_259_75 or k141_81_91

26. Acyl CoA dehydrogenase  cis dodedec 5 enoyl CoA  C121d5
   Cis dodedec 5 enoyl CoA + Flavin adenine dinucleotide oxidized + H+ <-> Trans cis dodedeca 2 5 dienoyl CoA + Flavin adenine dinucleotide reduced  (cytosol)
   Genes: k141_187_80

27. 3 hydroxyacyl CoA dehydratase  3 hydroxy  7Z  hexadecenyl CoA
   S 3 hydroxy 7Z hexadecenyl CoA <-> H2O + Trans cis hexadeca 2 7 dienoyl CoA  (cytosol)
   Genes: k141_259_75 or k141_81_91

28. Acyl CoA dehydrogenase  cis hexadec 7 enoyl CoA
   Flavin adenine dinucleotide oxidized + Cis hexadec 7 enoyl CoA <-> Flavin adenine dinucleotide reduced + Trans cis hexadeca 2 7 dienoyl CoA  (cytosol)
   Genes: k141_187_80

29. 3 hydroxyacyl CoA dehydratase  3 hydroxy  5Z  tetradecenyl CoA
   3-hydroxy-(5Z)-dodecenoyl-CoA <-> H2O + Trans cis tetradeca 2 5 dienoyl CoA  (cytosol)
   Genes: k141_259_75 or k141_81_91

30. Acyl CoA dehydrogenase  cis tetradec 5 enoyl CoA
   Flavin adenine dinucleotide oxidized + Cis tetradec 5 enoyl CoATetradecenoyl CoA n C141d5CoA <-> Flavin adenine dinucleotide reduced + Trans cis tetradeca 2 5 dienoyl CoA  (cytosol)
   Genes: k141_187_80

31. 3 hydroxyacyl CoA dehydratase  3 hydroxy  6Z  octadecenyl CoA
   S 3 hydroxy 6Z octadecenyl CoA <-> H2O + Trans cis octadeca 2 6 dienoyl CoA  (cytosol)
   Genes: k141_259_75 or k141_81_91

32. Acyl CoA dehydrogenase  petroselenyl CoA
   Flavin adenine dinucleotide oxidized + Petroselenic coenzyme A + 2 H+ <-> Flavin adenine dinucleotide reduced + Trans cis octadeca 2 6 dienoyl CoA  (cytosol)
   Genes: k141_187_80

33. 3 hydroxyacyl CoA dehydratase  3 hydroxy  4Z  hexadecenyl CoA
   S 3 hydroxy 4Z hexadecenyl CoA <-> H2O + Trans cis hexadeca 2 4 dienoyl CoA  (cytosol)
   Genes: k141_259_75 or k141_81_91

34. Acyl CoA dehydrogenase  cis hexadec 4 enoyl CoA
   Flavin adenine dinucleotide oxidized + Cis hexadec 4 enoyl CoA + H+ <-> Flavin adenine dinucleotide reduced + Trans cis hexadeca 2 4 dienoyl CoA  (cytosol)
   Genes: k141_187_80

35. 3 hydroxyacyl CoA dehydratase  3 hydroxy  9Z 12Z  octadec dienyl CoA
   S 3 hydroxy 9Z 12Z octadecedienyl CoA <-> H2O + Trans cis cis octadeca 2 9 12 trienoyl CoA  (cytosol)
   Genes: k141_259_75 or k141_81_91

36. Acyl CoA dehydrogenase  linoleic coenzyme A
   Flavin adenine dinucleotide oxidized + Linoleic coenzyme A <-> Flavin adenine dinucleotide reduced + Trans cis cis octadeca 2 9 12 trienoyl CoA + 2 H+  (cytosol)
   Genes: k141_187_80

37. 3 hydroxyacyl CoA dehydratase  3 hydroxy  7Z 10Z  hexadec dienyl CoA
   3-hydroxy-(7Z,10Z)-hexadecadienoyl-CoA <-> H2O + Trans cis cis hexadeca 2 7 10 trienoyl CoA  (cytosol)
   Genes: k141_259_75 or k141_81_91

38. Acyl CoA dehydrogenase  cis cis hexadec 7 10 dienoyl CoA
   Flavin adenine dinucleotide oxidized + Cis cis hexadec 7 10 dienoyl CoA <-> Flavin adenine dinucleotide reduced + Trans cis cis hexadeca 2 7 10 trienoyl CoA  (cytosol)
   Genes: k141_187_80

39. 3 hydroxyacyl CoA dehydratase  3 hydroxy  5Z 8Z  tetradec dienyl CoA
   S 3 hydroxy 5Z 8Z tetradecedienyl CoA <-> H2O + Trans cis cis tetradec 2 5 8 trienoyl CoA  (cytosol)
   Genes: k141_259_75 or k141_81_91

40. Acyl CoA dehydrogenase  cis cis tetradec 5 8 dienoyl CoA
   Flavin adenine dinucleotide oxidized + Cis cis tetradec 5 8 dienoyl CoA <-> Flavin adenine dinucleotide reduced + Trans cis cis tetradec 2 5 8 trienoyl CoA  (cytosol)
   Genes: k141_187_80

41. 3 hydroxyacyl CoA dehydratase  3 hydroxy  6Z  dodedecenyl CoA
   S 3 hydroxy 6Z dodedecenyl CoA <-> Trans cis dodedec 2 6 dienoyl CoA + H2O  (cytosol)
   Genes: k141_259_75 or k141_81_91

42. 3 hydroxyacyl CoA dehydratase  3 hydroxy  4Z  decenyl CoA
   3 Hydroxy 4Z decenoyl CoA <-> 2 trans 4 cis decadienoyl CoA + H2O  (cytosol)
   Genes: k141_259_75 or k141_81_91

43. 2 4 dienoyl CoA reductase
   2 trans 4 cis decadienoyl CoA + H+ + Nicotinamide adenine dinucleotide phosphate - reduced -> Trans-Dec-2-enoyl-CoA + Nicotinamide adenine dinucleotide phosphate  (cytosol)
   Genes: k141_226_16

44. Acyl CoA dehydrogenase  4 cis decenoyl CoA
   4 cis decenoyl CoA + Flavin adenine dinucleotide oxidized + 2 H+ <-> 2 trans 4 cis decadienoyl CoA + Flavin adenine dinucleotide reduced  (cytosol)
   Genes: k141_187_80

45. Fatty acid  CoA ligase  tetradecenoate, EC 6.2.1.3
   ATP + Coenzyme A + Tetradecenoate (n-C14:1) -> AMP + Diphosphate + Tetradecenoyl-CoA (n-C14:1CoA)  (cytosol)
   Genes: k141_102_112 or k141_10_17 or k141_140_3 or k141_176_22
   MetaNetX MNXR99148

46. Fatty acid CoA ligase  octadecenoate transport via vectoral Co A coupling
   ATP [cytosol] + Coenzyme A [cytosol] + H+ [periplasm] + Vaccenic acid [periplasm] -> AMP [cytosol] + H+ [cytosol] + Diphosphate [cytosol] + Vaccenyl coenzyme A [cytosol]
   Genes: k141_102_112

47. Palmitoyl Coenzyme A Hydrolase
   H2O + Vaccenyl coenzyme A -> Coenzyme A + H+ + Vaccenic acid  (cytosol)
   Genes: k141_219_9

48. Fatty acid CoA ligase  petroselenic acid transport via vectoral Co A coupling
   ATP [cytosol] + Coenzyme A [cytosol] + H+ [periplasm] + Petroselaidic acid [periplasm] -> AMP [cytosol] + H+ [cytosol] + Diphosphate [cytosol] + Petroselenic coenzyme A [cytosol]
   Genes: k141_102_112

49. Fatty acid CoA ligase  linoleic acid transport via vectoral Co A coupling
   ATP [cytosol] + Coenzyme A [cytosol] + H+ [periplasm] + Linoleic acid (all cis C18:2) n-6 [periplasm] -> AMP [cytosol] + H+ [cytosol] + Linoleic coenzyme A [cytosol] + Diphosphate [cytosol]
   Genes: k141_102_112

50. Linoleoyl-CoA hydrolase (18:2(9Z,12Z)), EC 3.1.2.2
   H2O + Linoleic coenzyme A -> Coenzyme A + H+ + Linoleic acid (all cis C18:2) n-6  (cytosol)
   Genes: k141_219_9
   Rhea 40143, 40144; KEGG R08177; MetaNetX MNXR99136

51. Fatty acid  CoA ligase  hexanoate
   ATP + Coenzyme A + Hexanoate (n-C6:0) -> AMP + Hexanoyl-CoA (n-C6:0CoA) + Diphosphate  (cytosol)
   Genes: k141_102_112

52. Fatty acid  CoA ligase  heptanoate transport via vectoral Co A coupling
   ATP [cytosol] + Coenzyme A [cytosol] + H+ [periplasm] + Heptanoate [periplasm] -> AMP [cytosol] + H+ [cytosol] + Heptanoyl-COA [cytosol] + Diphosphate [cytosol]
   Genes: k141_102_112

53. Acyl CoA dehydrogenase  heptanoyl CoA
   Flavin adenine dinucleotide oxidized + Heptanoyl-COA + 2 H+ <-> Flavin adenine dinucleotide reduced + Hep 2 enoyl CoA  (cytosol)
   Genes: k141_187_80

54. 3 hydroxyacyl CoA dehydratase  3 hydroxyheptanoyl CoA
   H2O + Hep 2 enoyl CoA <-> 3 Hydroxyheptanoyl CoA  (cytosol)
   Genes: k141_259_75 or k141_81_91

55. 3 hydroxyacyl CoA dehydrogenase   3 oxoheptaryl CoA
   3 Hydroxyheptanoyl CoA + Nicotinamide adenine dinucleotide -> 3 oxoheptanoyl CoA + H+ + Nicotinamide adenine dinucleotide - reduced  (cytosol)
   Genes: k141_81_91

56. Acetyl CoA C acyltransferase  3 oxoheptaryl CoA
   3 oxoheptanoyl CoA + Coenzyme A -> Acetyl-CoA + Pentanoyl-CoA  (cytosol)
   Genes: k141_101_34 or k141_81_90

57. Fatty acid CoA thioesterase  pentanoate
   H2O + Pentanoyl-CoA -> Coenzyme A + H+ + Pentanoate  (cytosol)
   Genes: k141_219_9

58. Fatty acid  CoA ligase  pentanoate
   ATP + Coenzyme A + Pentanoate -> AMP + Diphosphate + Pentanoyl-CoA  (cytosol)
   Genes: k141_102_112

59. Fatty acid CoA thioesterase  heptanoate
   H2O + Heptanoyl-COA -> Coenzyme A + H+ + Heptanoate  (cytosol)
   Genes: k141_219_9

60. Acyl-CoA synthetase (7:0)
   ATP + Coenzyme A + Heptanoate -> AMP + Heptanoyl-COA + Diphosphate  (cytosol)
   Genes: k141_102_112

61. Fatty acid  CoA ligase  nonanoic acid transport via vectoral Co A coupling
   ATP [cytosol] + Coenzyme A [cytosol] + H+ [periplasm] + Nonanoate [periplasm] -> AMP [cytosol] + H+ [cytosol] + Nonanoyl CoA [cytosol] + Diphosphate [cytosol]
   Genes: k141_102_112

62. Acyl CoA dehydrogenase  nonanoyl CoA
   Flavin adenine dinucleotide oxidized + Nonanoyl CoA <-> Flavin adenine dinucleotide reduced + Nona 2 enoyl CoA + 2 H+  (cytosol)
   Genes: k141_187_80

63. 3 hydroxyacyl CoA dehydratase  3 hydroxynonanoyl CoA
   H2O + Nona 2 enoyl CoA <-> 3 Hydroxynonanoyl CoA  (cytosol)
   Genes: k141_259_75 or k141_81_91

64. 3 hydroxyacyl CoA dehydrogenase  3 oxononaryl CoA
   3 Hydroxynonanoyl CoA + Nicotinamide adenine dinucleotide -> 3 Oxononanoyl CoA + H+ + Nicotinamide adenine dinucleotide - reduced  (cytosol)
   Genes: k141_81_91

65. Acetyl CoA C acyltransferase  3 oxononaryl CoA
   3 Oxononanoyl CoA + Coenzyme A -> Acetyl-CoA + Heptanoyl-COA  (cytosol)
   Genes: k141_101_34 or k141_81_90

66. Fatty acid CoA thioesterase  nonanoate
   H2O + Nonanoyl CoA -> Coenzyme A + H+ + Nonanoate  (cytosol)
   Genes: k141_219_9

67. Fatty acid  CoA ligase  nonanoic acid
   ATP + Coenzyme A + Nonanoate -> AMP + Nonanoyl CoA + Diphosphate  (cytosol)
   Genes: k141_102_112

68. Fatty acid  CoA ligase  Phenyl decanoate transport via vectoral Co A coupling
   ATP [cytosol] + Coenzyme A [cytosol] + H+ [periplasm] + 10 Phenyldecanoic acid [periplasm] -> AMP [cytosol] + H+ [cytosol] + Phenyl Decanoyl CoA Phe C100CoA [cytosol] + Diphosphate [cytosol]
   Genes: k141_102_112

69. Acyl CoA dehydrogenase  Phenyldecanoyl CoA
   Flavin adenine dinucleotide oxidized + Phenyl Decanoyl CoA Phe C100CoA + 2 H+ <-> Flavin adenine dinucleotide reduced + Phenyl deca 2 enoyl CoA  (cytosol)
   Genes: k141_187_80

70. 3 hydroxyacyl CoA dehydratase  3 hydroxyphenyldecanoyl CoA
   H2O + Phenyl deca 2 enoyl CoA <-> 3 Hydroxyphenyldecanoyl CoA  (cytosol)
   Genes: k141_259_75 or k141_81_91

71. 3 hydroxyacyl CoA dehydrogenase  3 oxophenydecanoyl CoA
   3 Hydroxyphenyldecanoyl CoA + Nicotinamide adenine dinucleotide -> 3 Oxophenyldecanoyl CoA + H+ + Nicotinamide adenine dinucleotide - reduced  (cytosol)
   Genes: k141_81_91

72. Acetyl CoA C acyltransferase  3 oxophenyldecanoyl CoA
   3 Oxophenyldecanoyl CoA + Coenzyme A -> Acetyl-CoA + Phenyl Octanoyl CoA Phe C80CoA  (cytosol)
   Genes: k141_81_90

73. Acyl CoA dehydrogenase  Phenyloctanoyl CoA
   Flavin adenine dinucleotide oxidized + Phenyl Octanoyl CoA Phe C80CoA + 2 H+ <-> Flavin adenine dinucleotide reduced + Phenyl octa 2 enoyl CoA  (cytosol)
   Genes: k141_187_80

74. 3 hydroxyacyl CoA dehydratase  3 hydroxyphenyloctanoyl CoA
   H2O + Phenyl octa 2 enoyl CoA <-> 3 Hydroxyphenyloctanoyl CoA  (cytosol)
   Genes: k141_259_75 or k141_81_91

75. 3 hydroxyacyl CoA dehydrogenase  3 oxophenyoctanoyl CoA
   3 Hydroxyphenyloctanoyl CoA + Nicotinamide adenine dinucleotide -> 3 Oxophenyloctanoyl CoA + H+ + Nicotinamide adenine dinucleotide - reduced  (cytosol)
   Genes: k141_81_91

76. Acetyl CoA C acyltransferase  3 oxophenyloctanoyl CoA
   3 Oxophenyloctanoyl CoA + Coenzyme A -> Acetyl-CoA + Phenyl Hexanoyl CoA Phe C160CoA  (cytosol)
   Genes: k141_81_90

77. Acyl CoA dehydrogenase  Phenylhexanoyl CoA
   Flavin adenine dinucleotide oxidized + Phenyl Hexanoyl CoA Phe C160CoA + 2 H+ <-> Flavin adenine dinucleotide reduced + Phenyl hexa 2 enoyl CoA  (cytosol)
   Genes: k141_187_80

78. 3 hydroxyacyl CoA dehydratase  3 hydroxyphenylhexanoyl CoA
   H2O + Phenyl hexa 2 enoyl CoA <-> 3 Hydroxyphenylhexanoyl CoA  (cytosol)
   Genes: k141_259_75 or k141_81_91

79. 3 hydroxyacyl CoA dehydrogenase  3 oxophenyhexanoyl CoA
   3 Hydroxyphenylhexanoyl CoA + Nicotinamide adenine dinucleotide -> 3 Oxophenylhexanoyl CoA + H+ + Nicotinamide adenine dinucleotide - reduced  (cytosol)
   Genes: k141_81_91

80. Acetyl CoA C acyltransferase  3 oxophenylhexanoyl CoA
   3 Oxophenylhexanoyl CoA + Coenzyme A -> Acetyl-CoA + 4 Phenyl butyryl CoA Phe C4CoA  (cytosol)
   Genes: k141_81_90

81. Acyl CoA dehydrogenase  Phenylbutyryl CoA
   Flavin adenine dinucleotide oxidized + 4 Phenyl butyryl CoA Phe C4CoA + 2 H+ <-> Flavin adenine dinucleotide reduced + 4 Phenyl but 2 enoyl CoA  (cytosol)
   Genes: k141_187_80

82. 3 hydroxyacyl CoA dehydratase  3 hydroxyphenylbutyryl CoA
   H2O + 4 Phenyl but 2 enoyl CoA <-> 3 Hydroxyphenylbutanoyl CoA  (cytosol)
   Genes: k141_259_75 or k141_81_91

83. 3 hydroxyacyl CoA dehydrogenase  3 oxophenybutyryl CoA
   3 Hydroxyphenylbutanoyl CoA + Nicotinamide adenine dinucleotide -> 3 Oxophenylbutanoyl CoA + H+ + Nicotinamide adenine dinucleotide - reduced  (cytosol)
   Genes: k141_81_91

84. Acetyl CoA C acyltransferase  3 oxophenylbutyryl CoA
   3 Oxophenylbutanoyl CoA + Coenzyme A -> Acetyl-CoA + Phenylacetyl-CoA  (cytosol)
   Genes: k141_81_90

85. Fatty acid  CoA ligase  Phenyl pentanoate transport via vectoral Co A coupling
   ATP [cytosol] + Coenzyme A [cytosol] + H+ [periplasm] + 5 phenylvaleric acid [periplasm] -> AMP [cytosol] + H+ [cytosol] + Diphosphate [cytosol] + Phenyl Pentanoyl CoA Phe C50CoA [cytosol]
   Genes: k141_102_112

86. Acyl CoA dehydrogenase  Phenylpentanoyl CoA
   Flavin adenine dinucleotide oxidized + Phenyl Pentanoyl CoA Phe C50CoA + 2 H+ <-> Flavin adenine dinucleotide reduced + Phenyl pent 2 enoyl CoA  (cytosol)
   Genes: k141_187_80

87. 3 hydroxyacyl CoA dehydratase  3 hydroxyphenylpentanoyl CoA
   H2O + Phenyl pent 2 enoyl CoA <-> 3 Hydroxyphenylpentanoyl CoA  (cytosol)
   Genes: k141_259_75 or k141_81_91

88. 3 hydroxyacyl CoA dehydrogenase  3 oxophenypentanoyl CoA
   3 Hydroxyphenylpentanoyl CoA + Nicotinamide adenine dinucleotide -> 3 Oxophenylpentanoyl CoA + H+ + Nicotinamide adenine dinucleotide - reduced  (cytosol)
   Genes: k141_81_91

89. Acetyl CoA C acyltransferase  3 oxophenylpentaoyl CoA
   3 Oxophenylpentanoyl CoA + Coenzyme A -> Acetyl-CoA + 3 Phenyl propionyl CoA Phe C30 CoA  (cytosol)
   Genes: k141_81_90

90. Acyl CoA dehydrogenase  Phenylpropionyl CoA
   Flavin adenine dinucleotide oxidized + 3 Phenyl propionyl CoA Phe C30 CoA + 2 H+ <-> Cinnamoyl CoA + Flavin adenine dinucleotide reduced  (cytosol)
   Genes: k141_187_80

91. Cinnamoyl CoA Hydrolase
   Cinnamoyl CoA + H2O -> Trans-Cinnamate + Coenzyme A + H+  (cytosol)

92. Fatty acid  CoA ligase  Phenyl hexanoate transport via vectoral Co A coupling
   ATP [cytosol] + Coenzyme A [cytosol] + H+ [periplasm] + 6 Phenylhexanoic acid [periplasm] -> AMP [cytosol] + H+ [cytosol] + Phenyl Hexanoyl CoA Phe C160CoA [cytosol] + Diphosphate [cytosol]
   Genes: k141_102_112

93. Fatty acid  CoA ligase  Phenyl heptanoate transport via vectoral Co A coupling
   ATP [cytosol] + Coenzyme A [cytosol] + H+ [periplasm] + 7 Phenylheptanoic acid [periplasm] -> AMP [cytosol] + H+ [cytosol] + Phenyl Heptanoyl CoA Phe C70CoA [cytosol] + Diphosphate [cytosol]
   Genes: k141_102_112

94. Acyl CoA dehydrogenase  Phenylheptanoyl CoA
   Flavin adenine dinucleotide oxidized + Phenyl Heptanoyl CoA Phe C70CoA + 2 H+ <-> Flavin adenine dinucleotide reduced + Phenyl hepta 2 enoyl CoA  (cytosol)
   Genes: k141_187_80

95. 3 hydroxyacyl CoA dehydratase  3 hydroxyphenylheptanoyl CoA
   H2O + Phenyl hepta 2 enoyl CoA <-> 3 Hydroxyphenylheptanoyl CoA  (cytosol)
   Genes: k141_259_75 or k141_81_91

96. 3 hydroxyacyl CoA dehydrogenase  3 oxophenyheptanoyl CoA
   3 Hydroxyphenylheptanoyl CoA + Nicotinamide adenine dinucleotide -> 3 Oxophenylheptanoyl CoA + H+ + Nicotinamide adenine dinucleotide - reduced  (cytosol)
   Genes: k141_81_91

97. Acetyl CoA C acyltransferase  3 oxophenylheptanoyl CoA
   3 Oxophenylheptanoyl CoA + Coenzyme A -> Acetyl-CoA + Phenyl Pentanoyl CoA Phe C50CoA  (cytosol)
   Genes: k141_81_90

98. Fatty acid  CoA ligase  Phenyl octanoate transport via vectoral Co A coupling
   ATP [cytosol] + Coenzyme A [cytosol] + H+ [periplasm] + 8 Phenyloctanoic acid [periplasm] -> AMP [cytosol] + H+ [cytosol] + Phenyl Octanoyl CoA Phe C80CoA [cytosol] + Diphosphate [cytosol]
   Genes: k141_102_112

99. Fatty acid  CoA ligase  Phenyl nonanoate transport via vectoral Co A coupling
   ATP [cytosol] + Coenzyme A [cytosol] + H+ [periplasm] + 9 Phenylnonanoic acid [periplasm] -> AMP [cytosol] + H+ [cytosol] + Phenyl nonanoyl CoA Phe C90CoA [cytosol] + Diphosphate [cytosol]
   Genes: k141_102_112

100. Acyl CoA dehydrogenase  Phenylnonanoyl CoA
   Flavin adenine dinucleotide oxidized + Phenyl nonanoyl CoA Phe C90CoA + 2 H+ <-> Flavin adenine dinucleotide reduced + Phenyl nona 2 enoyl CoA  (cytosol)
   Genes: k141_187_80

101. 3 hydroxyacyl CoA dehydratase  3 hydroxyphenylnonanoyl CoA
   H2O + Phenyl nona 2 enoyl CoA <-> 3 Hydroxyphenylnonanoyl CoA  (cytosol)
   Genes: k141_259_75 or k141_81_91

102. 3 hydroxyacyl CoA dehydrogenase  3 oxophenynonanoyl CoA
   3 Hydroxyphenylnonanoyl CoA + Nicotinamide adenine dinucleotide -> 3 Oxophenylnonanoyl CoA + H+ + Nicotinamide adenine dinucleotide - reduced  (cytosol)
   Genes: k141_81_91

103. Acetyl CoA C acyltransferase  3 oxophenylnonanoyl CoA
   3 Oxophenylnonanoyl CoA + Coenzyme A -> Acetyl-CoA + Phenyl Heptanoyl CoA Phe C70CoA  (cytosol)
   Genes: k141_81_90

104. Fatty acid  CoA ligase  6 acetylthiohexanoate transport via vectoral Co A coupling
   6 acetylthiohexanoic acid [periplasm] + ATP [cytosol] + Coenzyme A [cytosol] + H+ [periplasm] -> 6 Acetylthiohexanoyl CoA [cytosol] + AMP [cytosol] + H+ [cytosol] + Diphosphate [cytosol]
   Genes: k141_102_112

105. Acyl CoA dehydrogenase  6 acetylthiohexanoyl CoA
   6 Acetylthiohexanoyl CoA + Flavin adenine dinucleotide oxidized + 2 H+ <-> 6 acetylthiohex 2 enoyl CoA + Flavin adenine dinucleotide reduced  (cytosol)
   Genes: k141_187_80

106. 3 hydroxyacyl CoA dehydratase  3 hydroxy 6 acetylthiohexanoyl CoA
   6 acetylthiohex 2 enoyl CoA + H2O <-> 3 Hydroxy 6 acetylthiohexanoyl CoA  (cytosol)
   Genes: k141_259_75 or k141_81_91

107. 3 hydroxyacyl CoA dehydrogenase  3 oxo 6acetylthiohexanoyl CoA
   3 Hydroxy 6 acetylthiohexanoyl CoA + Nicotinamide adenine dinucleotide -> 3 Oxo 6 acetylthiohexanoyl CoA + H+ + Nicotinamide adenine dinucleotide - reduced  (cytosol)
   Genes: k141_81_91

108. Acetyl CoA C acyltransferase  3 oxo 6 acetylthiohexanoyl CoA
   3 Oxo 6 acetylthiohexanoyl CoA + Coenzyme A -> 4 Acetylthiobutanoyl CoA + Acetyl-CoA  (cytosol)
   Genes: k141_101_34 or k141_81_90

109. Acyl CoA dehydrogenase  4 acetylthiobutanoyl CoA
   4 Acetylthiobutanoyl CoA + Flavin adenine dinucleotide oxidized + 2 H+ <-> 4 acetylthiobut 2 enoyl CoA + Flavin adenine dinucleotide reduced  (cytosol)
   Genes: k141_187_80

110. 3 hydroxyacyl CoA dehydratase  3 hydroxy 4 acetylthiobutanoyl CoA
   4 acetylthiobut 2 enoyl CoA + H2O <-> 3 Hydroxy 4 acetylthiobutanyl CoA  (cytosol)
   Genes: k141_259_75 or k141_81_91

111. 3 hydroxyacyl CoA dehydrogenase  3 oxo  11Z  octadecenyl CoA
   3 hydroxy 11Z octadecenyl CoA + Nicotinamide adenine dinucleotide -> 3 oxo 11Z octadecenyl CoA + H+ + Nicotinamide adenine dinucleotide - reduced  (cytosol)
   Genes: k141_81_91

112. Acetyl CoA C acyltransferase  cis hexadec 9 enoyl CoA
   3 oxo 11Z octadecenyl CoA + Coenzyme A -> Acetyl-CoA + Hexadecenoyl-CoA (n-C16:1CoA)  (cytosol)
   Genes: k141_101_34 or k141_81_90

113. 3 hydroxyacyl CoA dehydrogenase  3 oxo  9Z  hexadecenyl CoA
   S 3 hydroxy 9Z hexadecenyl CoA + Nicotinamide adenine dinucleotide -> 3 oxo 9Z hexadecenyl CoA + H+ + Nicotinamide adenine dinucleotide - reduced  (cytosol)
   Genes: k141_81_91

114. Acetyl CoA C acyltransferase  cis tetradec 7 enoyl CoA
   3 oxo 9Z hexadecenyl CoA + Coenzyme A -> Acetyl-CoA + Tetradecenoyl-CoA (n-C14:1CoA)  (cytosol)
   Genes: k141_101_34 or k141_81_90

115. 3 hydroxyacyl CoA dehydrogenase  3 oxo  7Z  tetradecenyl CoA
   S 3 hydroxy 7Z tetradecenyl CoA + Nicotinamide adenine dinucleotide -> 3 oxo 7Z tetradecenyl CoA + H+ + Nicotinamide adenine dinucleotide - reduced  (cytosol)
   Genes: k141_81_91

116. Acetyl CoA C acyltransferase  cis dodedec 5 enoyl CoA  C121d5
   3 oxo 7Z tetradecenyl CoA + Coenzyme A -> Acetyl-CoA + Cis dodedec 5 enoyl CoA  (cytosol)
   Genes: k141_101_34 or k141_81_90

117. 3 hydroxyacyl CoA dehydrogenase  3 oxo  5Z  dodedecenyl CoA
   S 3 hydroxy 5Z dodedecenyl CoA + Nicotinamide adenine dinucleotide -> 3 oxo 5Z dodedecenyl CoA + H+ + Nicotinamide adenine dinucleotide - reduced  (cytosol)
   Genes: k141_81_91

118. Acetyl CoA C acyltransferase  cis dec 3 enoyl CoA  C101d3
   3 oxo 5Z dodedecenyl CoA + Coenzyme A -> Acetyl-CoA + 1-decanoyl-CoA  (cytosol)
   Genes: k141_101_34 or k141_81_90

119. Decenyl coa cis trans isomerization  cis dec 3 enoyl CoA
   1-decanoyl-CoA -> Trans-Dec-2-enoyl-CoA + H+  (cytosol)
   Genes: k141_81_91

120. 3 hydroxyacyl CoA dehydrogenase  3 oxo  9Z  octadecenyl CoA
   S 3 hydroxy 9Z octadecenyl CoA + Nicotinamide adenine dinucleotide -> 3 oxo 9Z octadecenyl CoA + H+ + Nicotinamide adenine dinucleotide - reduced  (cytosol)
   Genes: k141_81_91

121. Acetyl CoA C acyltransferase  cis hexadec 7 enoyl CoA
   3 oxo 9Z octadecenyl CoA + Coenzyme A -> Acetyl-CoA + Cis hexadec 7 enoyl CoA  (cytosol)
   Genes: k141_101_34 or k141_81_90

122. 3 hydroxyacyl CoA dehydrogenase  3 oxo  7Z  hexadecenyl CoA
   S 3 hydroxy 7Z hexadecenyl CoA + Nicotinamide adenine dinucleotide -> 3 oxo 7Z hexadecenyl CoA + H+ + Nicotinamide adenine dinucleotide - reduced  (cytosol)
   Genes: k141_81_91

123. Acetyl CoA C acyltransferase  cis tetradec 5 enoyl CoA
   3 oxo 7Z hexadecenyl CoA + Coenzyme A -> Acetyl-CoA + Cis tetradec 5 enoyl CoATetradecenoyl CoA n C141d5CoA  (cytosol)
   Genes: k141_101_34 or k141_81_90

124. 3 hydroxyacyl CoA dehydrogenase  3 oxo  5Z  tetradecenyl CoA
   3-hydroxy-(5Z)-dodecenoyl-CoA + Nicotinamide adenine dinucleotide -> 3 oxo 5Z tetradecenyl CoA + H+ + Nicotinamide adenine dinucleotide - reduced  (cytosol)
   Genes: k141_81_91

125. Acetyl CoA C acyltransferase  cis dodedec 3 enoyl CoA  C121d3
   3 oxo 5Z tetradecenyl CoA + Coenzyme A -> Acetyl-CoA + Cis dodedec 3 enoyl CoAdodedecenoyl CoA n C121d3CoA  (cytosol)
   Genes: k141_101_34 or k141_81_90

126. Dodecenyl coa cis trans isomerization  cis dodec 3 enoyl CoA
   Cis dodedec 3 enoyl CoAdodedecenoyl CoA n C121d3CoA -> Trans-Dodec-2-enoyl-CoA  (cytosol)
   Genes: k141_81_91

127. 3 hydroxyacyl CoA dehydrogenase  3 oxo  6Z  octadecenyl CoA
   S 3 hydroxy 6Z octadecenyl CoA + Nicotinamide adenine dinucleotide -> 3 oxo 6Z octadecenyl CoA + H+ + Nicotinamide adenine dinucleotide - reduced  (cytosol)
   Genes: k141_81_91

128. Acetyl CoA C acyltransferase  cis hexadec 4 enoyl CoA
   3 oxo 6Z octadecenyl CoA + Coenzyme A -> Acetyl-CoA + Cis hexadec 4 enoyl CoA  (cytosol)
   Genes: k141_101_34 or k141_81_90

129. 3 hydroxyacyl CoA dehydrogenase  3 oxo  4Z  hexadecenyl CoA
   S 3 hydroxy 4Z hexadecenyl CoA + Nicotinamide adenine dinucleotide -> 3 oxo 4Z hexadecenyl CoA + H+ + Nicotinamide adenine dinucleotide - reduced  (cytosol)
   Genes: k141_81_91

130. Acetyl CoA C acyltransferase  cis tetradec 2 enoyl CoA
   3 oxo 4Z hexadecenyl CoA + Coenzyme A -> Acetyl-CoA + Cis tetradec 2 enoyl CoATetradecenoyl CoA n C141 2Z CoA  (cytosol)
   Genes: k141_101_34 or k141_81_90

131. Cis trans enoyl CoA isomerase  cis tetradec 2 enoyl CoA
   Cis tetradec 2 enoyl CoATetradecenoyl CoA n C141 2Z CoA <-> Trans-Tetradec-2-enoyl-CoA  (cytosol)

132. 3 hydroxyacyl CoA dehydrogenase  3 oxo  9Z 12Z  octadec dienyl CoA
   S 3 hydroxy 9Z 12Z octadecedienyl CoA + Nicotinamide adenine dinucleotide -> 3 oxo 9Z 12Z octadec dienyl CoA + H+ + Nicotinamide adenine dinucleotide - reduced  (cytosol)
   Genes: k141_81_91

133. Acetyl CoA C acyltransferase  cis cis hexadec 7 10 dienoyl CoA
   3 oxo 9Z 12Z octadec dienyl CoA + Coenzyme A -> Acetyl-CoA + Cis cis hexadec 7 10 dienoyl CoA  (cytosol)
   Genes: k141_101_34 or k141_81_90

134. 3 hydroxyacyl CoA dehydrogenase  3 oxo  7Z 10Z  hexadec dienyl CoA
   3-hydroxy-(7Z,10Z)-hexadecadienoyl-CoA + Nicotinamide adenine dinucleotide -> 3-oxo-(7Z,10Z)-hexadecadienoyl-CoA + H+ + Nicotinamide adenine dinucleotide - reduced  (cytosol)
   Genes: k141_81_91

135. Acetyl CoA C acyltransferase  cis cis tetradec 5 8 dienoyl CoA
   3-oxo-(7Z,10Z)-hexadecadienoyl-CoA + Coenzyme A -> Acetyl-CoA + Cis cis tetradec 5 8 dienoyl CoA  (cytosol)
   Genes: k141_101_34 or k141_81_90

136. 3 hydroxyacyl CoA dehydrogenase  3 oxo  5Z 8Z  tetradec dienyl CoA
   S 3 hydroxy 5Z 8Z tetradecedienyl CoA + Nicotinamide adenine dinucleotide -> 3 oxo 5Z 8Z tetradec dienyl CoA + H+ + Nicotinamide adenine dinucleotide - reduced  (cytosol)
   Genes: k141_81_91

137. Acetyl CoA C acyltransferase  cis cis dodedec 3 6 dienoyl CoA
   3 oxo 5Z 8Z tetradec dienyl CoA + Coenzyme A -> Acetyl-CoA + Cis cis dodedec 3 6 dienoyl CoA  (cytosol)
   Genes: k141_101_34 or k141_81_90

138. Cis trans isomerization  cis trans isomerization  3Z 6Z dodec dienoyl CoA
   Cis cis dodedec 3 6 dienoyl CoA -> Trans cis dodedec 2 6 dienoyl CoA  (cytosol)
   Genes: k141_81_91

139. 3 hydroxyacyl CoA dehydrogenase  3 oxo  6Z  dodedecenyl CoA
   S 3 hydroxy 6Z dodedecenyl CoA + Nicotinamide adenine dinucleotide -> 3 oxo 6Z dodedecenyl CoA + H+ + Nicotinamide adenine dinucleotide - reduced  (cytosol)
   Genes: k141_81_91

140. Acetyl CoA C acyltransferase  4 cis decenoyl CoA
   3 oxo 6Z dodedecenyl CoA + Coenzyme A -> Acetyl-CoA + 4 cis decenoyl CoA  (cytosol)
   Genes: k141_101_34 or k141_81_90

141. 3 hydroxyacyl CoA dehydrogenase  3 oxo  4Z  decenyl CoA
   3 Hydroxy 4Z decenoyl CoA + Nicotinamide adenine dinucleotide -> 3 oxo 4Z decenoyl CoA + H+ + Nicotinamide adenine dinucleotide - reduced  (cytosol)
   Genes: k141_81_91

Genes: k141_81_91, k141_226_16, k141_187_80, k141_259_75, k141_219_9, k141_102_112, k141_10_17, k141_140_3, k141_176_22, k141_101_157, k141_37_1, k141_10_22, k141_239_23, k141_199_54, k141_101_34, k141_81_90